AGORA2 Escherichia coli KTE170: Pentose phosphate pathway
Organism: Escherichia coli KTE170
31 reactions and 45 genes.

- 5-Dehydro-D-gluconate + H+ + NADPH <-> D-gluconate + NADP+ in the cytosol. 5-dehydro-D-gluconate reductase (EC 1.1.1.69), encoded by A31O_RS22915 or WP_000998695.1.
- D-gluconate -> 2-Dehydro-3-deoxy-D-gluconate + H2O in the cytosol. Gluconate dehydratase (EC 4.2.1.39), encoded by WP_001273738.1.
- ATP + D-gluconate -> 6-Phospho-D-gluconate + ADP + H+ in the cytosol. gluconokinase (EC 2.7.1.12), encoded by (A31O_RS03680 or A31O_RS22905 or WP_000108330.1) or (A31O_RS03680 or A31O_RS22905 or WP_000108330.1).
- 6-Phospho-D-gluconate -> 2-Dehydro-3-deoxy-D-gluconate 6-phosphate + H2O in the cytosol. 6-phosphogluconate dehydratase (EC 4.2.1.12), encoded by 1182737.3.2670_2.peg.
- 2-Dehydro-3-deoxy-D-gluconate 6-phosphate -> Glyceraldehyde 3-phosphate + Pyruvate in the cytosol. 2-dehydro-3-deoxy-phosphogluconate aldolase (EC 4.1.2.14), no gene assigned.
- 2-deoxy-D-ribose 5-phosphate(2-) <-> Acetaldehyde + Glyceraldehyde 3-phosphate in the cytosol. 2-Deoxy-D-ribose-5-phosphate acetaldehyde-lyase (EC 4.1.2.4), encoded by A31O_RS22135 or WP_000776031.1.
- Glyceraldehyde 3-phosphate + Sedoheptulose 7-phosphate <-> D-Erythrose 4-phosphate + D-Fructose 6-phosphate in the cytosol. Transaldolase (EC 2.2.1.2), encoded by 1182737.3.3408_41.peg or 1182737.3.601_41.peg.
- Sedoheptulose 1,7-bisphosphate <-> Dihydroxyacetone phosphate + D-Erythrose 4-phosphate in the cytosol. Sedoheptulose 1,7-bisphosphate D-glyceraldehyde-3-phosphate-lyase (EC 4.1.2.13), encoded by A31O_RS06300 or A31O_RS10345 or WP_000440775.1.
- D-Erythrose 4-phosphate + D-xylulose 5-phosphate(2-) <-> D-Fructose 6-phosphate + Glyceraldehyde 3-phosphate in the cytosol. Transketolase (EC 2.2.1.1), encoded by 1182737.3.3409_42.peg or 1182737.3.3925_42.peg.
- H+ + Thiamine diphosphate + D-xylulose 5-phosphate(2-) <-> alpha,beta-Dihydroxyethyl-ThDP + Glyceraldehyde 3-phosphate in the cytosol. D-xylulose-5-phosphate:thiamin diphosphate glycolaldehydetransferase, encoded by WP_000006832.1.
- alpha-D-Ribose 5-phosphate + D-xylulose 5-phosphate(2-) <-> Glyceraldehyde 3-phosphate + Sedoheptulose 7-phosphate in the cytosol. Transketolase (EC 2.2.1.1), encoded by 1182737.3.3409_42.peg or 1182737.3.3925_42.peg.
- ATP + Sedoheptulose 7-phosphate -> ADP + H+ + Sedoheptulose 1,7-bisphosphate in the cytosol. ATPSedoheptulose 7-phosphate 1-phosphotransferase (EC 2.7.1.11), encoded by A31O_RS01045.
- 6-Phospho-D-gluconate + NADP+ -> CO2 + NADPH + D-ribulose 5-phosphate(2-) in the cytosol. Phosphogluconate Dehydrogenase (EC 1.1.1.351, 1.1.1.44), encoded by 1182737.3.2950_18.peg.
- D-ribulose 5-phosphate(2-) <-> D-xylulose 5-phosphate(2-) in the cytosol. Ribulose 5-Phosphate 3-Epimerase (EC 5.1.3.1), encoded by (A31O_RS03955 or WP_000816280.1) or (WP_001100793.1 or A31O_RS10820).
- alpha-D-Ribose 5-phosphate <-> D-ribulose 5-phosphate(2-) in the cytosol. Ribose-5-Phosphate Isomerase (EC 5.3.1.6), encoded by 1182737.3.208_40.peg.
- ATP + 2-deoxy-D-ribose -> 2-deoxy-D-ribose 5-phosphate(2-) + ADP + H+ in the cytosol. Deoxyribokinase (EC 2.7.1.15), encoded by A31O_RS01835 or WP_001309865.1 or WP_000621642.1.
- 2-Deoxy-D-ribose 1-phosphate <-> 2-deoxy-D-ribose 5-phosphate(2-) in the cytosol. 2-Deoxy-D-Ribose 1-Phosphate 1, 5-Phosphomutase Ec:5.4.2.7, encoded by (WP_000816471.1 or WP_000090575.1 or A31O_RS22125) or A31O_RS23485.
- D-Glucose 6-phosphate + NADP+ -> 6-phospho-D-glucono-1,5-lactone + H+ + NADPH in the cytosol. glucose 6-phosphate dehydrogenase, encoded by WP_000301727.1 or A31O_RS12220.
- 6-phospho-D-glucono-1,5-lactone + H2O -> 6-Phospho-D-gluconate + H+ in the cytosol. 6-Phosphogluconolactonase (EC 3.1.1.31), encoded by 1182737.3.1460_32.peg.
- D-glucose [periplasm] + H2O [periplasm] + Ubiquinone-8 [cytosol] -> D-gluconate [periplasm] + H+ [periplasm] + Ubiquinol-8 [cytosol]. Glucose dehydrogenase (ubiquinone-8 as acceptor), periplasmatic, no gene assigned.
- beta D-glucose + Menaquinone 8 <-> Gluconolactone + Menaquinol 8 in the cytosol. beta-D-Glucose:quinone 1-oxoreductase (menaquinone), encoded by 1182737.3.720_17.peg.
- beta D-glucose + Ubiquinone-8 -> Gluconolactone + Ubiquinol-8 in the cytosol. beta-D-Glucose:quinone 1-oxoreductase (ubiquinone), irreversible, encoded by 1182737.3.720_17.peg.
- Sedoheptulose + ATP <-> Sedoheptulose 1-phosphate + ADP + H+ in the cytosol. ATP:Sedoheptulose 1-Phosphotransferase (EC 2.7.1.3), encoded by A31O_RS00745.
- 5-Dehydro-D-gluconate + H+ + NADH <-> L-Idonate + NAD+ in the cytosol. L-idonate 5-dehydrogenase (EC 1.1.1.264), encoded by (A31O_RS22910 or WP_001197411.1) or (WP_001197411.1 or A31O_RS22910).
- 5-Dehydro-D-gluconate + H+ + NADPH -> L-Idonate + NADP+ in the cytosol. L-indonate 5-dehydrogenase (NADP) (EC 1.1.1.264), encoded by (A31O_RS22910 or WP_001197411.1) or (A31O_RS22910 or WP_001197411.1).
- alpha-D-Ribose 1-phosphate <-> alpha-D-Ribose 5-phosphate in the cytosol. Phosphopentomutase (EC 5.4.2.-, 5.4.2.2, 5.4.2.7), encoded by (WP_000816471.1 or A31O_RS22125 or WP_000090575.1) or A31O_RS23485.
- ATP + alpha-D-Ribose 5-phosphate <-> AMP + H+ + 5-Phospho-alpha-D-ribose 1-diphosphate in the cytosol. Phosphoribosylpyrophosphate Synthetase (EC 2.7.6.1), encoded by A31O_RS15565 or WP_001298109.1.
- ATP + D-ribose -> ADP + H+ + alpha-D-Ribose 5-phosphate in the cytosol. Ribokinase (EC 2.7.1.15), encoded by WP_000621642.1 or A31O_RS01835 or WP_001309865.1.
- ATP + D-ribulose -> ADP + H+ + D-ribulose 5-phosphate(2-) in the cytosol. D-Ribulokinase (EC 2.7.1.47), encoded by (WP_000951845.1 or A31O_RS21710) or (A31O_RS10310 or WP_001195596.1).
- ATP + L-Ribulose -> ADP + H+ + L-Ribulose 5-phosphate in the cytosol. L-ribulokinase (L-ribulose) (EC 2.7.1.16), encoded by A31O_RS21710 or WP_000951845.1.
- ATP + D-xylulose -> ADP + H+ + D-xylulose 5-phosphate(2-) in the cytosol. Xylulokinase (EC 2.7.1.17), encoded by A31O_RS02845.